Organism: Homo sapiens
Category: Metabolic

Reactions and transport:
1. NADH + Dihydroxyacetone phosphate + Hydrogen Ion => NAD + Glycerol 3-phosphate; catalyst: Glycerol-3-phosphate dehydrogenase [NAD(+)], cytoplasmic (GPD1)
2. Decanoyl-CoA + Glycerol 3-phosphate => Coenzyme A + LPA(10:0/0:0); catalyst: Glycerol-3-phosphate acyltransferase 1, mitochondrial (GPAM)
3. Anteisoheptadecanoyl-CoA + LPA(10:0/0:0) => Coenzyme A + PA(10:0/a-17:0); catalyst: 1-acyl-sn-glycerol-3-phosphate acyltransferase alpha (AGPAT1)
4. PA(10:0/a-17:0) + Water => DG(10:0/a-17:0/0:0) + Phosphate; catalyst: Phosphatidate phosphatase LPIN1 (LPIN1)
5. Isohexadecanoyl-CoA + DG(10:0/a-17:0/0:0) => Coenzyme A + TG(10:0/a-17:0/i-16:0); catalyst: Diacylglycerol O-acyltransferase 1 (DGAT1)

Linked pathways:
Glycolysis via Dihydroxyacetone phosphate

Proteins:
Glycerol-3-phosphate acyltransferase 1, mitochondrial (GPAM, Q9HCL2); Glycerol-3-phosphate dehydrogenase [NAD(+)], cytoplasmic (GPD1, P21695); 1-acyl-sn-glycerol-3-phosphate acyltransferase alpha (AGPAT1, Q99943); Diacylglycerol O-acyltransferase 1 (DGAT1, O75907); Phosphatidate phosphatase LPIN1 (LPIN1, Q14693)

Metabolites:
Anteisoheptadecanoyl-CoA; Coenzyme A; DG(10:0/a-17:0/0:0); Decanoyl-CoA; Dihydroxyacetone phosphate; Glycerol 3-phosphate; Hydrogen Ion; Isohexadecanoyl-CoA; LPA(10:0/0:0); NAD; NADH; PA(10:0/a-17:0); Phosphate; TG(10:0/a-17:0/i-16:0); Water

Description:
A triglyceride (TG, triacylglycerol, TAG, or triacylglyceride) is an ester derived from glycerol and three fatty acids. Triglycerides are the main constituents of body fat in humans and other animals, as well as vegetable fat. They are also present in the blood to enable the bidirectional transference of adipose fat and blood glucose from the liver, and are a major component of human skin oils. (Wikipedia) De novo biosynthesis of triglycerides is also known as the phosphatidic acid pathway, and it is mainly associated with the liver and adipose tissue. All membrane-localized enzymes are coloured dark green in the image. First, dihydroxyacetone phosphate (or glycerone phosphate) from glycolysis is used by the cytosolic enzyme glycerol-3-phosphate dehydrogenase [NAD(+)] to synthesize sn-glycerol 3-phosphate. Second, the mitochondrial outer membrane enzyme glycerol-3-phosphate acyltransferase esterifies an acyl-group to the sn-1 position of sn-glycerol 3-phosphate to form 1-acyl-sn-glycerol 3-phosphate (lysophosphatidic acid or LPA). The next three steps are localized to the endoplasmic reticulum membrane. The enzyme 1-acyl-sn-glycerol-3-phosphate acyltransferase converts LPA into phosphatidic acid (1,2-diacyl-sn-glycerol 3-phosphate) by esterifying an acyl-group to the sn-2 position of the glycerol backbone. Next, magnesium-dependent phosphatidate phosphatase catalyzes the conversion of phosphatidic acid into diacylglycerol. Last, the enzyme diacylglycerol O-acyltransferase synthesizes triacylglycerol from diacylglycerol and a fatty acyl-CoA.

References:
PMID 18238778, PMID 21873652, PMID 16214399, PMID 8944226, PMID 24549054, PMID 7772607, PMID 14702039, PMID 17974005

Pathway: De Novo Triacylglycerol Biosynthesis TG(10:0/a-17:0/i-16:0) (SMP0032001, PW032900)